Pathway: Aminoacyl-tRNA biosynthesis - Escherichia coli clone D i14
KEGG pathway elc00970
Organism: Escherichia coli clone D i14 (Prokaryotes > Bacteria > Enterobacteria > Escherichia)
Projected from a reference pathway through KEGG orthologs, so not all of it need apply to this organism.
Class: Genetic Information Processing > Translation

Reactions:
* L-Tyrosine => L-Tyrosyl-tRNA(Tyr). ATP + L-Tyrosine + tRNA(Tyr) <=> AMP + Diphosphate + L-Tyrosyl-tRNA(Tyr) (R02918, EC 6.1.1.1). Catalysed by tyrosyl-tRNA synthetase: tyrS (i14_1851).
* L-Alanine => L-Alanyl-tRNA. ATP + L-Alanine + tRNA(Ala) <=> AMP + Diphosphate + L-Alanyl-tRNA (R03038, EC 6.1.1.7). Catalysed by alanyl-tRNA synthetase: alaS (i14_2981).
* L-Arginine => L-Arginyl-tRNA(Arg). ATP + L-Arginine + tRNA(Arg) <=> AMP + Diphosphate + L-Arginyl-tRNA(Arg) (R03646, EC 6.1.1.19). Catalysed by arginyl-tRNA synthetase: argS (i14_2108).
* L-Asparagine => L-Asparaginyl-tRNA(Asn). ATP + L-Asparagine + tRNA(Asn) <=> AMP + Diphosphate + L-Asparaginyl-tRNA(Asn) (R03648, EC 6.1.1.22). Catalysed by asparaginyl-tRNA synthetase: i14_0981.
* L-Cysteine => L-Cysteinyl-tRNA(Cys). ATP + L-Cysteine + tRNA(Cys) <=> AMP + Diphosphate + L-Cysteinyl-tRNA(Cys) (R03650, EC 6.1.1.16). Catalysed by cysteinyl-tRNA synthetase: cysS (i14_0617).
* L-Glutamine => Glutaminyl-tRNA. ATP + L-Glutamine + tRNA(Gln) <=> AMP + Diphosphate + Glutaminyl-tRNA (R03652, EC 6.1.1.18). Catalysed by glutaminyl-tRNA synthetase: glnS (i14_0736).
* Glycine => Glycyl-tRNA(Gly). ATP + Glycine + tRNA(Gly) <=> AMP + Diphosphate + Glycyl-tRNA(Gly) (R03654, EC 6.1.1.14). Catalysed by glycyl-tRNA synthetase alpha chain: glyQ (i14_4046); glycyl-tRNA synthetase beta chain: glyS (i14_4045).
* L-Histidine => L-Histidyl-tRNA(His). ATP + L-Histidine + tRNA(His) <=> AMP + Diphosphate + L-Histidyl-tRNA(His) (R03655, EC 6.1.1.21). Catalysed by histidyl-tRNA synthetase: hisS (i14_2832).
* L-Isoleucine => L-Isoleucyl-tRNA(Ile). ATP + L-Isoleucine + tRNA(Ile) <=> AMP + Diphosphate + L-Isoleucyl-tRNA(Ile) (R03656, EC 6.1.1.5). Catalysed by isoleucyl-tRNA synthetase: ileS (i14_0024).
* L-Leucine => L-Leucyl-tRNA. ATP + L-Leucine + tRNA(Leu) <=> AMP + Diphosphate + L-Leucyl-tRNA (R03657, EC 6.1.1.4). Catalysed by leucyl-tRNA synthetase: leuS (i14_0702).
* L-Lysine => L-Lysyl-tRNA. ATP + L-Lysine + tRNA(Lys) <=> AMP + Diphosphate + L-Lysyl-tRNA (R03658, EC 6.1.1.6). Catalysed by lysyl-tRNA synthetase, class II: lysS (i14_3187), lysS (i14_4723).
* L-Methionine => L-Methionyl-tRNA. ATP + L-Methionine + tRNA(Met) <=> AMP + Diphosphate + L-Methionyl-tRNA (R03659, EC 6.1.1.10). Catalysed by methionyl-tRNA synthetase: metG (i14_2441).
* L-Methionyl-tRNA + 10-Formyltetrahydrofolate <=> Tetrahydrofolate + N-Formylmethionyl-tRNA (R03940, EC 2.1.2.9). Catalysed by methionyl-tRNA formyltransferase: fmt (i14_3730).
* L-Phenylalanine => L-Phenylalanyl-tRNA(Phe). ATP + L-Phenylalanine + tRNA(Phe) <=> AMP + Diphosphate + L-Phenylalanyl-tRNA(Phe) (R03660, EC 6.1.1.20). Catalysed by phenylalanyl-tRNA synthetase alpha chain: pheS (i14_1933); phenylalanyl-tRNA synthetase beta chain: pheT (i14_1932).
* L-Proline => L-Prolyl-tRNA(Pro). ATP + L-Proline + tRNA(Pro) <=> AMP + Diphosphate + L-Prolyl-tRNA(Pro) (R03661, EC 6.1.1.15). Catalysed by prolyl-tRNA synthetase: proS (i14_0217).
* L-Serine => L-Seryl-tRNA(Ser). ATP + L-Serine + tRNA(Ser) <=> AMP + Diphosphate + L-Seryl-tRNA(Ser) (R03662, EC 6.1.1.11). Catalysed by seryl-tRNA synthetase: serS (i14_0944).
* L-Threonine => L-Threonyl-tRNA(Thr). ATP + L-Threonine + tRNA(Thr) <=> AMP + Diphosphate + L-Threonyl-tRNA(Thr) (R03663, EC 6.1.1.3). Catalysed by threonyl-tRNA synthetase: thrS (i14_1937).
* L-Tryptophan => L-Tryptophanyl-tRNA(Trp). ATP + L-Tryptophan + tRNA(Trp) <=> AMP + Diphosphate + L-Tryptophanyl-tRNA(Trp) (R03664, EC 6.1.1.2). Catalysed by tryptophanyl-tRNA synthetase: trpS (i14_3826).
* L-Valine => L-Valyl-tRNA(Val). ATP + L-Valine + tRNA(Val) <=> AMP + Diphosphate + L-Valyl-tRNA(Val) (R03665, EC 6.1.1.9). Catalysed by valyl-tRNA synthetase: valS (i14_4862).
* L-Aspartate => L-Aspartyl-tRNA(Asp). tRNA(Asp) + L-Aspartate + ATP <=> L-Aspartyl-tRNA(Asp) + Diphosphate + AMP (R05577, EC 6.1.1.12). Catalysed by aspartyl-tRNA synthetase: aspS (i14_2096).
* L-Glutamate => L-Glutamyl-tRNA(Glu). tRNA(Glu) + L-Glutamate + ATP <=> L-Glutamyl-tRNA(Glu) + Diphosphate + AMP (R05578, EC 6.1.1.17). Catalysed by glutamyl-tRNA synthetase: gltX (i14_2732).
* L-Serine => L-Seryl-tRNA(Sec). ATP + L-Serine + tRNA(Sec) <=> AMP + Diphosphate + L-Seryl-tRNA(Sec) (R08218, EC 6.1.1.11). Catalysed by seryl-tRNA synthetase: serS.
* L-Seryl-tRNA(Sec) => L-Selenocysteinyl-tRNA(Sec). L-Seryl-tRNA(Sec) + Selenophosphoric acid <=> L-Selenocysteinyl-tRNA(Sec) + Orthophosphate (R08219, EC 2.9.1.1). Catalysed by L-seryl-tRNA(Ser) seleniumtransferase: selA (i14_4077).

Other genes on the map:
* i14_t002: tRNA-Ala [K14218]
* i14_t042: tRNA-Ala [K14218]
* i14_t058: tRNA-Ala [K14218]
* i14_t070: tRNA-Ala [K14218]
* i14_t006: tRNA-Arg [K14219]
* i14_t014: tRNA-Arg [K14219]
* i14_t016: tRNA-Arg [K14219]
* i14_t017: tRNA-Arg [K14219]
* i14_t023: tRNA-Arg [K14219]
* i14_t036: tRNA-Arg [K14219]
* i14_t064: tRNA-Arg [K14219]
* i14_t065: tRNA-Arg [K14219]
* i14_t066: tRNA-Arg [K14219]
* i14_t067: tRNA-Arg [K14219]
* i14_t068: tRNA-Arg [K14219]
* i14_t020: tRNA-Asn [K14220]
* i14_t021: tRNA-Asn [K14220]
* i14_t071: tRNA-Asn [K14220]
* i14_t072: tRNA-Asn [K14220]
* i14_t003: tRNA-Asp [K14221]
* i14_t004: tRNA-Asp [K14221]
* i14_t034: tRNA-Asp [K14221]
* i14_t075: tRNA-Cys [K14222]
* i14_t084: tRNA-Gln [K14223]
* i14_t085: tRNA-Gln [K14223]
* i14_t087: tRNA-Gln [K14223]
* i14_t088: tRNA-Gln [K14223]
* i14_t033: tRNA-Glu [K14224]
* i14_t040: tRNA-Glu [K14224]
* i14_t047: tRNA-Glu [K14224]
* i14_t069: tRNA-Glu [K14224]
* i14_t045: tRNA-Gly [K14225]
* i14_t048: tRNA-Gly [K14225]
* i14_t049: tRNA-Gly [K14225]
* i14_t050: tRNA-Gly [K14225]
* i14_t062: tRNA-Gly [K14225]
* i14_t074: tRNA-Gly [K14225]
* i14_t037: tRNA-His [K14226]
* i14_t001: tRNA-Ile [K14227]
* i14_t041: tRNA-Ile [K14227]
* i14_t057: tRNA-Ile [K14227]
* i14_t038: tRNA-Leu [K14228]
* i14_t051: tRNA-Leu [K14228]
* i14_t052: tRNA-Leu [K14228]
* i14_t053: tRNA-Leu [K14228]
* i14_t054: tRNA-Leu [K14228]
* i14_t060: tRNA-Leu [K14228]
* i14_t076: tRNA-Leu [K14228]
* i14_t083: tRNA-Leu [K14228]
* i14_t007: tRNA-Lys [K14229]
* i14_t009: tRNA-Lys [K14229]
* i14_t011: tRNA-Lys [K14229]
* i14_t012: tRNA-Lys [K14229]
* i14_t013: tRNA-Lys [K14229]
* i14_t026: tRNA-Lys [K14229]
* i14_t015: tRNA-Met [K14230]
* i14_t027: tRNA-Met [K14230]
* i14_t028: tRNA-Met [K14230]
* i14_t029: tRNA-Met [K14230]
* i14_t031: tRNA-Met [K14230]
* i14_t061: tRNA-Met [K14230]
* i14_t082: tRNA-Met [K14230]
* i14_t086: tRNA-Met [K14230]
* i14_t030: tRNA-Phe [K14231]
* i14_t055: tRNA-Phe [K14231]
* i14_t022: tRNA-Pro [K14232]
* i14_t039: tRNA-Pro [K14232]
* i14_t056: tRNA-Pro [K14232]
* i14_t063: tRNA-Ser [K14233]
* i14_t073: tRNA-Ser [K14233]
* i14_t079: tRNA-Ser [K14233]
* i14_t080: tRNA-Ser [K14233]
* i14_t081: tRNA-Ser [K14233]
* i14_t005: tRNA-Thr [K14234]
* i14_t043: tRNA-Thr [K14234]
* i14_t046: tRNA-Thr [K14234]
* i14_t059: tRNA-Thr [K14234]
* i14_t035: tRNA-Trp [K14235]
* i14_t044: tRNA-Tyr [K14236]
* i14_t077: tRNA-Tyr [K14236]
* i14_t078: tRNA-Tyr [K14236]
* i14_t008: tRNA-Val [K14237]
* i14_t010: tRNA-Val [K14237]
* i14_t018: tRNA-Val [K14237]
* i14_t019: tRNA-Val [K14237]
* i14_t024: tRNA-Val [K14237]
* i14_t025: tRNA-Val [K14237]
* i14_t032: tRNA-Sec [K14238]
